AGORA2 Staphylococcus aureus subsp aureus IS 189: Transport, extracellular (part 2 of 2)
Organism: Staphylococcus aureus subsp aureus IS 189
188 reactions and 147 genes.

90. Glycyl-L-tyrosine transport via ABC system (GLYTYRabc)
   ATP [cytosol] + Glycyl-L-tyrosine [extracellular space] + H2O [cytosol] => ADP [cytosol] + Glycyl-L-tyrosine [cytosol] + H+ [cytosol] + phosphate [cytosol]
   Genes: IS189_0855 or (IS189_0858 or IS189_0846) or IS189_0850 or IS189_0807 or (IS189_0854 or IS189_2194)
   MetaNetX MNXR29611

91. Glycine Reversible Transport via Proton Symport (GLYt2r)
   Glycine [extracellular space] + H+ [extracellular space] <=> Glycine [cytosol] + H+ [cytosol]
   Genes: 904787.3.1310_7.peg or 904787.3.432_7.peg
   MetaNetX MNXR100368

92. H2O Transport via Diffusion (H2Ot)
   H2O [extracellular space] <=> H2O [cytosol]
   MetaNetX MNXR98641

93. h2s transport (diffusion) (H2St)
   Hydrogen sulfide [extracellular space] <=> Hydrogen sulfide [cytosol]
   MetaNetX MNXR31666

94. Heme transport via ABC system (HEMEti), EC 3.6.3.41
   ATP [cytosol] + H2O [cytosol] + Protoheme [extracellular space] => ADP [cytosol] + H+ [cytosol] + Protoheme [cytosol] + phosphate [cytosol]
   Genes: IS189_2933 and (IS189_1684 or IS189_0598 or IS189_2935) and IS189_2934
   MetaNetX MNXR76153

95. Mercury (Hg+2) ABC transporter (HG2abc)
   ATP [cytosol] + H2O [cytosol] + Hg2+ [cytosol] => ADP [cytosol] + H+ [cytosol] + Hg2+ [extracellular space] + phosphate [cytosol]
   Genes: IS189_1488
   MetaNetX MNXR2956

96. Transport of L-Histidine by Y+ Transporter (HISCAT1)
   L-histidine [cytosol] <=> L-histidine [extracellular space]
   Genes: 904787.3.306_16.peg

97. Hydroxymethylpyrimidine transport via ABC (HMPyrABC)
   4-Amino-5-hydroxymethyl-2-methylpyrimidine [extracellular space] + ATP [cytosol] + H2O [cytosol] => 4-Amino-5-hydroxymethyl-2-methylpyrimidine [cytosol] + ADP [cytosol] + H+ [cytosol] + phosphate [cytosol]
   Genes: 904787.3.1800_29.peg or 904787.3.1801_28.peg or 904787.3.1802_28.peg

98. L-isoleucine reversible transport via proton symport (ILEt2r)
   H+ [extracellular space] + L-isoleucine [extracellular space] <=> H+ [cytosol] + L-isoleucine [cytosol]
   Genes: IS189_0527 or IS189_2871 or IS189_3099
   MetaNetX MNXR3095

99. Inosine Transport in via Proton Symport, Reversible (INSt2)
   H+ [extracellular space] + Inosine [extracellular space] <=> H+ [cytosol] + Inosine [cytosol]
   Genes: IS189_2456
   MetaNetX MNXR100850

100. Lactose transport via PEP:Pyr PTS (LACpts), EC 2.8.3.1
   Lactose [extracellular space] + Phosphoenolpyruvate [cytosol] => Lactose 6-phosphate [cytosol] + Pyruvate [cytosol]
   Genes: IS189_0158 or IS189_0159 or IS189_0158
   MetaNetX MNXR3198

101. L-leucine reversible transport via proton symport (LEUt2r)
   H+ [extracellular space] + L-leucine [extracellular space] <=> H+ [cytosol] + L-leucine [cytosol]
   Genes: IS189_2871 or IS189_0527 or IS189_3099
   MetaNetX MNXR3223

102. L-lysine transport out via proton antiport (cytoplasm to extracellular) (LYSt3)
   H+ [extracellular space] + L-lysine [cytosol] => H+ [cytosol] + L-lysine [extracellular space]
   Genes: IS189_0972

103. L-Lactate Reversible Transport via Proton Symport (L_LACt2r)
   H+ [extracellular space] + L-lactate [extracellular space] <=> H+ [cytosol] + L-lactate [cytosol]
   Genes: IS189_0704 or IS189_0109
   MetaNetX MNXR101277

104. na1[c]/malate symporter (MALNAt)
   L-malate [extracellular space] + Sodium [extracellular space] <=> L-malate [cytosol] + Sodium [cytosol]
   Genes: IS189_2104
   MetaNetX MNXR27594

105. L-malate reversible transport via proton symport (MALt2r)
   H+ [extracellular space] + L-malate [extracellular space] <=> H+ [cytosol] + L-malate [cytosol]
   Genes: IS189_2104
   MetaNetX MNXR3409

106. maltohexaose transport via ABC system (MALTHXabc)
   ATP [cytosol] + H2O [cytosol] + Maltohexaose [extracellular space] => ADP [cytosol] + H+ [cytosol] + Maltohexaose [cytosol] + phosphate [cytosol]
   Genes: IS189_0506 or IS189_0505 or IS189_0508 or IS189_0507
   MetaNetX MNXR55687

107. Maltotriose transport via ABC system (MALTTRabc), EC 3.6.3
   ATP [cytosol] + H2O [cytosol] + maltotriose [extracellular space] => ADP [cytosol] + H+ [cytosol] + maltotriose [cytosol] + phosphate [cytosol]
   Genes: IS189_0506 and IS189_0507 and IS189_0508 and IS189_0505
   MetaNetX MNXR55689

108. maltose transport via ABC system (MALTabc), EC 3.6.3.19
   ATP [cytosol] + H2O [cytosol] + Maltose [extracellular space] => ADP [cytosol] + H+ [cytosol] + Maltose [cytosol] + phosphate [cytosol]
   Genes: IS189_0508 or IS189_0508 or (IS189_0506 and IS189_0507 and IS189_0505)
   MetaNetX MNXR3403

109. maltose transport via PEP:Pyr PTS (MALTpts)
   Maltose [extracellular space] + Phosphoenolpyruvate [cytosol] => Maltose 6-phosphate [cytosol] + Pyruvate [cytosol]
   Genes: IS189_2188 and unknown gene and IS189_1633 and IS189_2188
   MetaNetX MNXR3404

110. Mannose-6-phosphate transport via phosphate antiport (MAN6Pt6_2)
   D-Mannose 6-phosphate [extracellular space] + 2 phosphate [cytosol] => D-Mannose 6-phosphate [cytosol] + 2 phosphate [extracellular space]
   Genes: IS189_0500
   MetaNetX MNXR3419

111. mannose transport via ABC transporter (MANabc)
   ATP [cytosol] + H2O [cytosol] + D-Mannose [extracellular space] => ADP [cytosol] + H+ [cytosol] + D-Mannose [cytosol] + phosphate [cytosol]

112. D-mannose transport via PEP:Pyr PTS (MANpts)
   D-Mannose [extracellular space] + Phosphoenolpyruvate [cytosol] => D-Mannose 6-phosphate [cytosol] + Pyruvate [cytosol]
   Genes: unknown gene and IS189_2048 and IS189_1633 and IS189_2048 and IS189_2048
   MetaNetX MNXR3429

113. L-methionyl-L-alanine transport via ABC system (METALAabc)
   ATP [cytosol] + H2O [cytosol] + L-methionyl-L-alanine [extracellular space] => ADP [cytosol] + H+ [cytosol] + L-methionyl-L-alanine [cytosol] + phosphate [cytosol]
   Genes: IS189_0855 or (IS189_0858 or IS189_0846) or IS189_0850 or IS189_0807 or (IS189_2194 or IS189_0854)
   MetaNetX MNXR79907

114. D-methionine transport via ABC system (METDabc)
   ATP [cytosol] + H2O [cytosol] + D-Methionine [extracellular space] => ADP [cytosol] + H+ [cytosol] + D-Methionine [cytosol] + phosphate [cytosol]
   Genes: (IS189_2815 or IS189_0957) and (IS189_2816 or IS189_0958) and unknown gene
   MetaNetX MNXR3489

115. L-methionine S-oxide transport via ABC system (METSOX1abc)
   ATP [cytosol] + H2O [cytosol] + L-Methionine Sulfoxide [extracellular space] => ADP [cytosol] + H+ [cytosol] + L-Methionine Sulfoxide [cytosol] + phosphate [cytosol]
   Genes: (IS189_2815 or IS189_0957) and (IS189_2816 or IS189_0958) and unknown gene
   MetaNetX MNXR3496

116. L-methionine R-oxide transport via ABC system (METSOX2abc)
   ATP [cytosol] + H2O [cytosol] + L-methionine-R-sulfoxide [extracellular space] => ADP [cytosol] + H+ [cytosol] + L-methionine-R-sulfoxide [cytosol] + phosphate [cytosol]
   Genes: (IS189_0958 or IS189_2816) and unknown gene and (IS189_2815 or IS189_0957)
   MetaNetX MNXR27805

117. L-methionine transport via ABC system (METabc)
   ATP [cytosol] + H2O [cytosol] + L-methionine [extracellular space] => ADP [cytosol] + H+ [cytosol] + L-methionine [cytosol] + phosphate [cytosol]
   Genes: 904787.3.116_25.peg or 904787.3.118_23.peg or 904787.3.1849_23.peg or 904787.3.583_28.peg or 904787.3.585_26.peg or 904787.3.661_25.peg or 904787.3.663_23.peg
   MetaNetX MNXR3503

118. L-methionine reversible transport via proton symport (METt2r)
   H+ [extracellular space] + L-methionine [extracellular space] <=> H+ [cytosol] + L-methionine [cytosol]
   Genes: 904787.3.316.peg

119. Menaquinone Secretion/ Uptake (Menaquinone 8) (MK8t)
   Menaquinone 8 [cytosol] <=> Menaquinone 8 [extracellular space]

120. mannitol transport via PEP:Pyr PTS (MNLpts)
   D-Mannitol [extracellular space] + Phosphoenolpyruvate [cytosol] => D-Mannitol 1-phosphate [cytosol] + Pyruvate [cytosol]
   Genes: IS189_1633 and unknown gene and IS189_2026 and IS189_2028 and IS189_2026
   MetaNetX MNXR38088

121. manganese transport via ABC system (MNabc), EC 3.6.3.35
   ATP [cytosol] + H2O [cytosol] + Mn2+ [extracellular space] => ADP [cytosol] + H+ [cytosol] + Mn2+ [cytosol] + phosphate [cytosol]
   Genes: unknown gene and IS189_1857 and IS189_1859 and IS189_1858
   MetaNetX MNXR19986

122. manganese transport in via proton symport (MNt2)
   H+ [extracellular space] + Mn2+ [extracellular space] => H+ [cytosol] + Mn2+ [cytosol]
   Genes: IS189_1612
   MetaNetX MNXR69476

123. Menaquinone 7 secretion (MQN7te)
   Menaquinone 7 [cytosol] => Menaquinone 7 [extracellular space]

124. Nicotinic acid transport by proton symport reversible (NACt2r)
   H+ [cytosol] + Nicotinate [cytosol] <=> H+ [extracellular space] + Nicotinate [extracellular space]

125. sodium transport out via proton antiport (NAt3)
   H+ [extracellular space] + Sodium [cytosol] => H+ [cytosol] + Sodium [extracellular space]
   Genes: (IS189_0780 or IS189_1860 or IS189_1716) or (IS189_0635 and (IS189_1860 or IS189_1716 or IS189_0780))

126. Nicotinamide transport by proton symport reversible (NCAMt2r)
   H+ [cytosol] + Nicotinamide [cytosol] <=> H+ [extracellular space] + Nicotinamide [extracellular space]
   MetaNetX MNXR29121

127. Transport of Ammonium ion (NH4tb), EC 3.2.1.18
   Ammonium [extracellular space] <=> Ammonium [cytosol]
   MetaNetX MNXR82602

128. nickel transport via ABC system (NIabc), EC 3.6.3.24
   ATP [cytosol] + H2O [cytosol] + nickel [extracellular space] => ADP [cytosol] + H+ [cytosol] + nickel [cytosol] + phosphate [cytosol]
   Genes: IS189_2107
   MetaNetX MNXR19978

129. nitrate transport in via proton symport (NO3t2)
   H+ [extracellular space] + Nitrate [extracellular space] => H+ [cytosol] + Nitrate [cytosol]
   Genes: IS189_0726
   MetaNetX MNXR3846

130. nitrate transport in via nitrite antiport (NO3t7)
   Nitrite [cytosol] + Nitrate [extracellular space] => Nitrite [extracellular space] + Nitrate [cytosol]
   Genes: 904787.3.380_9.peg

131. O2 transport in via diffusion (O2t5i)
   O2 [extracellular space] => O2 [cytosol]

132. Lead (Pb+2) ABC transporter (PBt)
   ATP [cytosol] + H2O [cytosol] + Lead [cytosol] => ADP [cytosol] + H+ [cytosol] + Lead [extracellular space] + phosphate [cytosol]
   Genes: IS189_1488
   MetaNetX MNXR94339

133. pimelate transport via diffusion, reversible (PIMEtr)
   Pimelate [extracellular space] <=> Pimelate [cytosol]

134. phosphate transport via ABC system (PIabc), EC 3.6.3.27
   ATP [cytosol] + H2O [cytosol] + phosphate [extracellular space] => ADP [cytosol] + H+ [cytosol] + 2 phosphate [cytosol]
   Genes: IS189_0303 and IS189_0305 and IS189_0304 and IS189_0302
   MetaNetX MNXR4293

135. PIt6b irreversible (PIt6bi)
   H+ [extracellular space] + phosphate [extracellular space] => H+ [cytosol] + phosphate [cytosol]
   Genes: IS189_1827

136. PIt7ir
   3 Sodium [extracellular space] + phosphate [extracellular space] => 3 Sodium [cytosol] + phosphate [cytosol]
   Genes: IS189_0112

137. Pantothenate sodium symporter (PNTOt4)
   Sodium [extracellular space] + (R)-Pantothenate [extracellular space] => Sodium [cytosol] + (R)-Pantothenate [cytosol]
   Genes: 904787.3.2606_1.peg
   MetaNetX MNXR103054

138. Diphosphate export via proton symport (PPIt2e)
   H+ [cytosol] + Diphosphate [cytosol] => H+ [extracellular space] + Diphosphate [extracellular space]
   Genes: IS189_1827
   MetaNetX MNXR29077

139. Transport of Proline via Pat4 (PROPAT4te)
   L-proline [extracellular space] <=> L-proline [cytosol]
   Genes: IS189_1927
   MetaNetX MNXR4457

140. L proline transport in via proton symport (PROt2)
   H+ [extracellular space] + L-proline [extracellular space] => H+ [cytosol] + L-proline [cytosol]
   Genes: IS189_1927

141. Na+/Proline-L Symporter (PROt4)
   Sodium [extracellular space] + L-proline [extracellular space] => Sodium [cytosol] + L-proline [cytosol]
   Genes: IS189_2315
   MetaNetX MNXR103197

142. Putrescine-ABC transport (PTRCabc), EC 3.6.3.31
   ATP [cytosol] + H2O [cytosol] + Putrescine [extracellular space] => ADP [cytosol] + H+ [cytosol] + phosphate [cytosol] + Putrescine [cytosol]
   Genes: unknown gene and IS189_1616 and unknown gene and IS189_1615 and unknown gene and IS189_1617 and IS189_1618
   MetaNetX MNXR29076

143. riboflavin transport in via proton symport reversible (RIBFLVt2r)
   H+ [extracellular space] + Riboflavin [extracellular space] <=> H+ [cytosol] + Riboflavin [cytosol]
   Genes: IS189_1132
   MetaNetX MNXR4624

144. salicin transport via PEP:Pyr PTS (SALCpts)
   Phosphoenolpyruvate [cytosol] + Salicin [extracellular space] => Pyruvate [cytosol] + Salicin 6-phosphate [cytosol]
   Genes: unknown genes and IS189_1633
   MetaNetX MNXR55898

145. D sorbitol transport via PEPPyr PTS (SBTpts)
   Phosphoenolpyruvate [cytosol] + D-glucitol [extracellular space] => Pyruvate [cytosol] + D-Sorbitol 6-phosphate [cytosol]
   Genes: unknown genes and IS189_1633 and unknown gene
   MetaNetX MNXR4785

146. L-serine reversible transport via proton symport (SERt2r)
   H+ [extracellular space] + L-serine [extracellular space] <=> H+ [cytosol] + L-serine [cytosol]
   Genes: IS189_0779 or IS189_2607
   MetaNetX MNXR104352

147. Siroheme transport via ABC system (SHEMEabc)
   ATP [cytosol] + H2O [cytosol] + Siroheme [extracellular space] => ADP [cytosol] + H+ [cytosol] + phosphate [cytosol] + Siroheme [cytosol]

148. sulfate transport in via proton symport (SO4t2)
   H+ [extracellular space] + sulfate [extracellular space] <=> H+ [cytosol] + sulfate [cytosol]
   MetaNetX MNXR4870

149. spermidine transport via ABC system (SPMDabc), EC 3.6.3.31
   ATP [cytosol] + H2O [cytosol] + Spermidine [extracellular space] => ADP [cytosol] + H+ [cytosol] + phosphate [cytosol] + Spermidine [cytosol]
   Genes: IS189_1618 and IS189_1617 and unknown gene and IS189_1615 and IS189_1616 and unknown genes
   MetaNetX MNXR29075

150. succinate transport via proton symport (SUCCt2r)
   H+ [extracellular space] + Succinate [extracellular space] <=> H+ [cytosol] + Succinate [cytosol]
   MetaNetX MNXR4949

151. sucrose transport via PEP:Pyr PTS (SUCpts), EC 2.7.1.69
   Phosphoenolpyruvate [cytosol] + Sucrose [extracellular space] => Pyruvate [cytosol] + Sucrose 6-phosphate [cytosol]
   Genes: IS189_1633 and unknown gene and IS189_0717 and IS189_0717
   MetaNetX MNXR4963

152. Thymidine Transport in via Proton Symport Reversible (THMDt2r)
   H+ [extracellular space] + Thymidine [extracellular space] <=> H+ [cytosol] + Thymidine [cytosol]
   Genes: IS189_2456
   MetaNetX MNXR5042

153. Thymidine Transport in via Sodium Symport (THMDt4)
   Sodium [extracellular space] + Thymidine [extracellular space] => Sodium [cytosol] + Thymidine [cytosol]
   Genes: IS189_2864
   MetaNetX MNXR104819

154. thiamine transport via ABC system (THMabc)
   ATP [cytosol] + H2O [cytosol] + Thiamin [extracellular space] => ADP [cytosol] + H+ [cytosol] + phosphate [cytosol] + Thiamin [cytosol]
   MetaNetX MNXR5051

155. Thiamine Transport in via Proton Antiport (THMt3)
   H+ [cytosol] + Thiamin [extracellular space] <=> H+ [extracellular space] + Thiamin [cytosol]
   MetaNetX MNXR104829

156. Trimethylamine N-oxide transport via proton symport, reversible (TMAOt2r)
   H+ [extracellular space] + Trimethylamine N-oxide [extracellular space] <=> H+ [cytosol] + Trimethylamine N-oxide [cytosol]

157. Trimethylamine transport via proton symport, reversible (TMAt2r)
   H+ [extracellular space] + trimethylamine [extracellular space] <=> H+ [cytosol] + trimethylamine [cytosol]

158. trehalose transport via PEP:Pyr PTS (TREpts), EC 2.7.1.69
   Phosphoenolpyruvate [cytosol] + Trehalose [extracellular space] => Pyruvate [cytosol] + alpha,alpha-Trehalose 6-phosphate [cytosol]
   Genes: unknown gene and IS189_1633 and IS189_2949 and IS189_2949
   MetaNetX MNXR5126

159. uracil transport in via proton symport (URAt2)
   H+ [extracellular space] + uracil [extracellular space] => H+ [cytosol] + uracil [cytosol]
   Genes: IS189_1378

160. Urea Transport via Facilitate Diffusion (UREAt)
   Urea [extracellular space] <=> Urea [cytosol]
   Genes: IS189_0622
   MetaNetX MNXR105156

161. Uridine Transport in via Proton Symport Reversible (URIt2r)
   H+ [extracellular space] + Uridine [extracellular space] <=> H+ [cytosol] + Uridine [cytosol]
   Genes: IS189_2456
   MetaNetX MNXR5310

162. Uridine Transport in via Sodium Symport (URIt4)
   Sodium [extracellular space] + Uridine [extracellular space] => Sodium [cytosol] + Uridine [cytosol]
   Genes: IS189_2864
   MetaNetX MNXR105167

163. L-valine reversible transport via proton symport (VALt2r)
   H+ [extracellular space] + L-valine [extracellular space] <=> H+ [cytosol] + L-valine [cytosol]
   Genes: IS189_0527 or IS189_3099 or IS189_2871
   MetaNetX MNXR5323

164. xanthine transport in via proton symport (XANt2)
   H+ [extracellular space] + Xanthine [extracellular space] => H+ [cytosol] + Xanthine [cytosol]
   Genes: 904787.3.2296.peg

165. zinc transport via ABC system (ZNabc), EC 3.6.3.5
   ATP [cytosol] + H2O [cytosol] + Zinc [extracellular space] => ADP [cytosol] + H+ [cytosol] + phosphate [cytosol] + Zinc [cytosol]
   Genes: IS189_1208 and IS189_1207 and unknown gene
   MetaNetX MNXR5385

166. Major Facilitator (Mfs) Tcdb:2.A.18.6.3 (r1144)
   L-glutamate [extracellular space] + Sodium [extracellular space] => L-glutamate [cytosol] + Sodium [cytosol]
   Genes: IS189_0682

167. Free Diffusion (r1421)
   formaldehyde [extracellular space] <=> formaldehyde [cytosol]
   MetaNetX MNXR99238

168. Major Facilitator(MFS) TCDB:2.A.1.14.6 (r2137)
   Chloride [extracellular space] <=> Chloride [cytosol]
   MetaNetX MNXR1218

169. 7-Aminoclonazepam transport, reversible, hypothetical reaction (t7ACZP)
   7-Aminoclonazepam [extracellular space] <=> 7-Aminoclonazepam [cytosol]

170. 7-Amino Nitrozepam transport, reversible, hypothetical reaction (tANZP)
   7-Amino Nitrozepam [extracellular space] <=> 7-Amino Nitrozepam [cytosol]

171. Chloramphenicol transport, reversible, hypothetical reaction (tCAP)
   Chloramphenicol [extracellular space] <=> Chloramphenicol [cytosol]

172. Clonazepam transport, reversible, hypothetical reaction (tCZP)
   Clonazepam [extracellular space] <=> Clonazepam [cytosol]

173. Nitrosochloramphenicol transport, reversible, hypothetical reaction (tNCAP)
   Nitrosochloramphenicol [extracellular space] <=> Nitrosochloramphenicol [cytosol]

174. Nitrazepam transport, reversible, hypothetical reaction (tNZP)
   Nitrazepam, Benzalin, Neozepam [extracellular space] <=> Nitrazepam, Benzalin, Neozepam [cytosol]

175. Adenosylcobalamin transport via ABC system (ADOCBLabc)
   Adenosylcobalamin [extracellular space] + ATP [cytosol] + H2O [cytosol] => Adenosylcobalamin [cytosol] + ADP [cytosol] + H+ [cytosol] + phosphate [cytosol]
   Genes: 904787.3.1325_55.peg or 904787.3.2165_55.peg
   MetaNetX MNXR79875

176. Release of B12 by SIMPle Diffusion (CBLTDe)
   Adenosylcobalamin [cytosol] => Adenosylcobalamin [extracellular space]

177. Cob(1)alamin transport via ABC system (CBL1abc), EC 3.6.3.33
   ATP [cytosol] + Cob(I)alamin [extracellular space] + H2O [cytosol] => ADP [cytosol] + Cob(I)alamin [cytosol] + H+ [cytosol] + phosphate [cytosol]
   MetaNetX MNXR81871

178. Cobalamin secretion (CBl1te)
   Cob(I)alamin [cytosol] => Cob(I)alamin [extracellular space]

179. Copper transport via ABC system (Cuabc), EC 3.6.3.4
   ATP [cytosol] + Cu2+ [extracellular space] + H2O [cytosol] => ADP [cytosol] + Cu2+ [cytosol] + H+ [cytosol] + phosphate [cytosol]
   Genes: IS189_1488
   MetaNetX MNXR19990

180. Copper export via ATPase (Cut1), EC 3.6.3, 3.6.3.4
   ATP [cytosol] + Cu2+ [cytosol] + H2O [cytosol] => ADP [cytosol] + Cu2+ [extracellular space] + H+ [cytosol] + phosphate [cytosol]
   Genes: IS189_1488
   MetaNetX MNXR19990

181. H+/K+ Gastric/Non-Gastric P-ATPase And ABC ATPase (HKt), EC 3.6.3.10, 3.6.3.12
   ATP [cytosol] + H2O [cytosol] + potassium [extracellular space] => ADP [cytosol] + H+ [extracellular space] + potassium [cytosol] + phosphate [cytosol]
   Genes: IS189_1947 or IS189_1948 or IS189_1946
   MetaNetX MNXR100657

182. potassium transport via uniport reversible (facilitated diffusion) (Kt1r)
   potassium [extracellular space] <=> potassium [cytosol]
   MetaNetX MNXR3189

183. potassium proton antiporter irreversible (Kt3)
   H+ [extracellular space] + potassium [cytosol] => H+ [cytosol] + potassium [extracellular space]
   Genes: IS189_1629

184. ammonium transport out via K+ antiport (NH4t4)
   potassium [cytosol] + Ammonium [extracellular space] => potassium [extracellular space] + Ammonium [cytosol]
   Genes: IS189_2669
   MetaNetX MNXR83450

185. magnesium transport via ABC system (MG2abc), EC 3.6.3.2
   ATP [cytosol] + H2O [cytosol] + magnesium [extracellular space] => ADP [cytosol] + H+ [cytosol] + magnesium [cytosol] + phosphate [cytosol]
   MetaNetX MNXR3513

186. magnesium transport in/out via permease (no H+) (MGt5)
   magnesium [cytosol] <=> magnesium [extracellular space]
   Genes: IS189_0716 or IS189_0684
   MetaNetX MNXR3516

187. D-ribose transport out via ABC system (RIBABCte)
   ATP [cytosol] + H2O [cytosol] + D-ribose [cytosol] => ADP [cytosol] + H+ [cytosol] + phosphate [cytosol] + D-ribose [extracellular space]
   Genes: IS189_2159 and unknown genes
   MetaNetX MNXR69860

188. D-ribose transport via ABC system (RIBabc), EC 3.6.3.17
   ATP [cytosol] + H2O [cytosol] + D-ribose [extracellular space] => ADP [cytosol] + H+ [cytosol] + phosphate [cytosol] + D-ribose [cytosol]
   Genes: (unknown gene and IS189_2159 and unknown genes or IS189_2158
   MetaNetX MNXR69860